De Novo Triacylglycerol Biosynthesis TG(22:0/24:0/16:1(9Z)) (SMP0019613, PW020488)

Organism: Homo sapiens
Category: Metabolite Pathway / Metabolic

Summary
A triglyceride (TG, triacylglycerol, TAG, or triacylglyceride) is an ester derived from glycerol and three fatty acids. Triglycerides are the main constituents of body fat in humans and other animals, as well as vegetable fat. They are also present in the blood to enable the bidirectional transference of adipose fat and blood glucose from the liver, and are a major component of human skin oils. (Wikipedia) De novo biosynthesis of triglycerides is also known as the phosphatidic acid pathway, and it is mainly associated with the liver and adipose tissue. All membrane-localized enzymes are coloured dark green in the image. First, dihydroxyacetone phosphate (or glycerone phosphate) from glycolysis is used by the cytosolic enzyme glycerol-3-phosphate dehydrogenase [NAD(+)] to synthesize sn-glycerol 3-phosphate. Second, the mitochondrial outer membrane enzyme glycerol-3-phosphate acyltransferase esterifies an acyl-group to the sn-1 position of sn-glycerol 3-phosphate to form 1-acyl-sn-glycerol 3-phosphate (lysophosphatidic acid or LPA). The next three steps are localized to the endoplasmic reticulum membrane. The enzyme 1-acyl-sn-glycerol-3-phosphate acyltransferase converts LPA into phosphatidic acid (1,2-diacyl-sn-glycerol 3-phosphate) by esterifying an acyl-group to the sn-2 position of the glycerol backbone. Next, magnesium-dependent phosphatidate phosphatase catalyzes the conversion of phosphatidic acid into diacylglycerol. Last, the enzyme diacylglycerol O-acyltransferase synthesizes triacylglycerol from diacylglycerol and a fatty acyl-CoA.

Reactions and transport
1. NADH + Dihydroxyacetone phosphate + Hydrogen Ion => NAD + Glycerol 3-phosphate; enzyme: Glycerol-3-phosphate dehydrogenase [NAD(+)], cytoplasmic (GPD1)
2. Docosanoyl-CoA + Glycerol 3-phosphate => Coenzyme A + LPA(22:0/0:0); enzyme: Glycerol-3-phosphate acyltransferase 1, mitochondrial (GPAM)
3. Tetracosanoyl-CoA + LPA(22:0/0:0) => Coenzyme A + PA(22:0/24:0); enzyme: 1-acyl-sn-glycerol-3-phosphate acyltransferase alpha (AGPAT1)
4. Water + PA(22:0/24:0) => DG(22:0/24:0/0:0) + Phosphate; enzyme: Phosphatidate phosphatase LPIN1 (LPIN1)
5. DG(22:0/24:0/0:0) + Palmitoleyl-CoA => Coenzyme A + TG(22:0/24:0/16:1(9Z)); enzyme: Diacylglycerol O-acyltransferase 1 (DGAT1)

Linked pathways
Glycolysis via Dihydroxyacetone phosphate

Proteins
Glycerol-3-phosphate acyltransferase 1, mitochondrial (GPAM, Q9HCL2); Glycerol-3-phosphate dehydrogenase [NAD(+)], cytoplasmic (GPD1, P21695); 1-acyl-sn-glycerol-3-phosphate acyltransferase alpha (AGPAT1, Q99943); Diacylglycerol O-acyltransferase 1 (DGAT1, O75907); Phosphatidate phosphatase LPIN1 (LPIN1, Q14693)

Metabolites
Coenzyme A; DG(22:0/24:0/0:0); Dihydroxyacetone phosphate; Docosanoyl-CoA; Glycerol 3-phosphate; Hydrogen Ion; LPA(22:0/0:0); NAD; NADH; PA(22:0/24:0); Palmitoleyl-CoA; Phosphate; TG(22:0/24:0/16:1(9Z)); Tetracosanoyl-CoA; Water

References
PMID 18238778, PMID 21873652, PMID 16214399, PMID 8944226, PMID 24549054, PMID 7772607, PMID 14702039, PMID 17974005